blankName (saracardoso/Metabolic_Models): Retinol metabolism
Organism: Homo sapiens
63 reactions and 99 genes.

reaction | equation | compartment | EC | gene rule | PMID
MAR06632 | NADP+ + retinol => H+ + NADPH + retinal | endoplasmic reticulum | 1.1.1.300 | RDH11 or DHRS9 or RDH8 or RDH10 or RDH12 or DHRS3 | -
MAR06647 | H2O + NAD+ + retinal => 2 H+ + NADH + retinoate | endoplasmic reticulum | 1.2.1.36 | ALDH1A2 or ALDH1A1 | - Closed in the default model.
MAR06658 | H+ + NADPH + O2 + retinoate => 18-hydroxy-all-trans-retinoate + H2O + NADP+ | endoplasmic reticulum | 1.14.14.1 | CYP3A43 or CYP2D6 or CYP3A5 or CYP2C18 or CYP2E1 or CYP2J2 or CYP19A1 or CYP1B1 or CYP2C9 or CYP2C8 or CYP1A1 or CYP1A2 or CYP4B1 or CYP2U1 or CYP3A4 or CYP3A7 or CYP2C19 or CYP2S1 or CYP4F11 or CYP4Z1 or CYP4F12 or CYP4X1 or CYP4F8 or CYP2B6 or CYP2F1 or CYP2A13 or CYP2A7 or CYP2A6 | 12091498, 10823918
MAR06660 | 9-cis-retinoate <=> retinoate | endoplasmic reticulum | - | - | 9647871
MAR06662 | 13-cis-retinoate <=> retinoate | endoplasmic reticulum | - | - | 9647871
MAR06701 | H+ + NADPH + O2 + retinoate => 4-hydroxy-all-trans-retinoate + H2O + NADP+ | endoplasmic reticulum | 1.14.-.- | CYP26A1 | -
MAR06703 | 4-hydroxy-all-trans-retinoate + H+ + NADPH + O2 => 4-oxo-all-trans-retinoate + 2 H2O + NADP+ | endoplasmic reticulum | 1.14.-.- | CYP26B1 | -
MAR08713 | retinoate + UDP-glucuronate => retinoyl-glucuronide + UDP | endoplasmic reticulum | 2.4.1.17 | UGT1A1 or UGT1A8 or UGT1A10 | -
MAR06649 | H+ + NADPH + O2 + retinal => 4-OH-retinal + H2O + NADP+ | endoplasmic reticulum | 1.14.14.1 | CYP1A2 | 9647871
MAR06650 | retinal => 9-cis-retinal | endoplasmic reticulum | - | RBP2 or RBP1 | 9647871
MAR06652 | 9-cis-retinal + H2O + NAD+ => 9-cis-retinoate + 2 H+ + NADH | endoplasmic reticulum | 1.2.1.36 | ALDH1A2 or ALDH1A1 | 11007799, 11279029, 10559215 Closed in the default model.
MAR06665 | 9-cis-retinoate + NADPH + O2 => 4-oxo-9-cis-retinoate + H+ + H2O + NADP+ | endoplasmic reticulum | 1.14.-.- | CYP26B1 | 12091498, 10823918
MAR06669 | 4-oxo-9-cis-retinoate + UDP-glucuronate => 4-oxo-9-cis-retinoyl-beta-glucuronide + UDP | endoplasmic reticulum | 2.4.1.17 | UGT2B10 or UGT2A3 or UGT2B28 or UGT3A1 or UGT2B4 or UGT1A6 or UGT3A2 or UGT2B7 or UGT2A1 or UGT2B15 or UGT2B17 or UGT2B11 or UGT1A5 or UGT1A9 or UGT1A1 or UGT1A8 or UGT1A10 or UGT1A3 or UGT1A7 or UGT1A4 | 8295481
MAR06654 | 9-cis-retinal + H+ + NADPH + O2 => 4-OH-9-cis-retinal + H2O + NADP+ | endoplasmic reticulum | 1.14.14.1 | CYP1A2 | 9647871
MAR06656 | 4-OH-9-cis-retinal + H+ + NADPH + O2 => 4-oxo-9-cis-retinal + 2 H2O + NADP+ | endoplasmic reticulum | 1.14.14.1 | CYP1A2 | -
MAR06673 | 13-cis-retinal <=> retinal | endoplasmic reticulum | - | - | 9647871
MAR06633 | NAD+ + retinol => H+ + NADH + retinal | endoplasmic reticulum | 1.1.1.1, 1.1.1.105 | HSD17B6 or RDH5 or ADHFE1 or SDR16C5 or ADH6 or ADH1A or ADH7 or ADH1B or ADH5 or ADH4 or ADH1C | - Closed in the default model.
MAR06636 | H2O + retinyl-ester => H+ + retinol + fatty acid pool | cytosol | 3.1.1.1, 3.1.1.3 | PNPLA4 or LIPE or PNPLA3 or LIPG or AADAC or DAGLA or RBP4 or CES5A or DAGLB or LIPC or CEL or CES3 or CES2 or PNLIP or PNPLA2 or LIPF or PNLIPRP1 or CES1 or PNLIPRP3 or PNLIPRP2 | - Closed in the default model.
MAR06630 | NADP+ + retinol => H+ + NADPH + retinal | cytosol | 1.1.1.300 | RDH11 or DHRS9 or RDH8 or RDH10 or RDH12 or DHRS3 | - Closed in the default model.
MAR06646 | H2O + NAD+ + retinal => 2 H+ + NADH + retinoate | cytosol | 1.2.1.36 | ALDH1A2 or ALDH1A1 | - Closed in the default model.
MAR06657 | H+ + NADPH + O2 + retinoate => 18-hydroxy-all-trans-retinoate + H2O + NADP+ | cytosol | 1.14.14.1 | CYP3A43 or CYP2D6 or CYP3A5 or CYP2C18 or CYP2E1 or CYP2J2 or CYP19A1 or CYP1B1 or CYP2C9 or CYP2C8 or CYP1A1 or CYP1A2 or CYP4B1 or CYP2U1 or CYP3A4 or CYP3A7 or CYP2C19 or CYP2S1 or CYP4F11 or CYP4Z1 or CYP4F12 or CYP4X1 or CYP4F8 or CYP2B6 or CYP2F1 or CYP2A13 or CYP2A7 or CYP2A6 | 12091498, 10823918
MAR06700 | H+ + NADPH + O2 + retinoate => 4-hydroxy-all-trans-retinoate + H2O + NADP+ | cytosol | 1.14.-.- | CYP26A1 | -
MAR06702 | 4-hydroxy-all-trans-retinoate + H+ + NADPH + O2 => 4-oxo-all-trans-retinoate + 2 H2O + NADP+ | cytosol | 1.14.-.- | CYP26B1 | -
MAR08698 | 2 H+ + NADPH + retinoate <=> H2O + NADP+ + retinal | cytosol | - | - | -
MAR06648 | H+ + NADPH + O2 + retinal => 4-OH-retinal + H2O + NADP+ | cytosol | 1.14.14.1 | CYP1A2 | 9647871
MAR06651 | retinal => 11-cis-retinal | cytosol | - | RBP2 or RBP1 | - Closed in the default model.
MAR06638 | 11-cis-retinal + H+ + NADH => 11-cis-retinol + NAD+ | cytosol | 1.1.1.105 | HSD17B6 or RDH5 or RDH16 or RLBP1 or DHRS4 or SDR16C5 or DHRS4L2 or RBP3 | - Closed in the default model.
MAR08711 | 11-cis-retinol <=> retinol | cytosol | - | - | -
MAR06631 | NAD+ + retinol => H+ + NADH + retinal | cytosol | 1.1.1.1, 1.1.1.105 | HSD17B6 or RDH5 or ADHFE1 or SDR16C5 or ADH6 or ADH1A or ADH7 or ADH1B or ADH5 or ADH4 or ADH1C | - Closed in the default model.
MAR06690 | APE + H+ + H2O <=> PE-LD pool + retinal | cytosol | - | - | -
MAR06691 | A2PE-H2 + H2O <=> APE + H+ + retinal | cytosol | - | - | -
MAR08702 | 9-cis-retinal <=> retinal | cytosol | - | - | -
MAR06634 | NADPH + O2 + retinol => 4-oxoretinol + H+ + H2O + NADP+ | cytosol | 1.14.-.- | CYP26A1 | -
MAR06641 | H+ + NADPH + O2 + retinol => 4-hydroxyvitamin A1 + H2O + NADP+ | cytosol | 1.14.-.- | CYP26B1 | 9581846
MAR06643 | retinol => 9-cis-retinol | cytosol | - | RBP2 or RBP1 | -
MAR06645 | retinol => 13-cis-retinol | cytosol | - | RBP2 or RBP1 | - Closed in the default model.
MAR08709 | 11-cis-retinal + H+ + NADPH => 11-cis-retinol + NADP+ | cytosol | 1.1.1.105 | HSD17B6 or RDH5 or RDH16 or RLBP1 or DHRS4 or SDR16C5 or DHRS4L2 or RBP3 | - Closed in the default model.
MAR08700 | H+ + NADPH + O2 + retinoate => 4-hydroxyretinoic acid + H2O + NADP+ | cytosol | - | CYP2J2 or CYP2C9 or CYP2C8 | - Closed in the default model.
MAR06637 | H2O + retinyl-ester => 11-cis-retinol + H+ + fatty acid pool | cytosol | 3.1.1.64 | RPE65 | - Closed in the default model.
MAR06642 | H+ + NADPH + O2 + retinol => 4-hydroxyvitamin A1 + H2O + NADP+ | endoplasmic reticulum | 1.14.-.- | CYP26B1 | 9581846
MAR06644 | 9-cis-retinal + H+ + NADH => 9-cis-retinol + NAD+ | cytosol | 1.1.1.105 | HSD17B6 or RDH5 or RDH16 or RLBP1 or DHRS4 or SDR16C5 or DHRS4L2 or RBP3 | - Closed in the default model.
MAR06653 | 9-cis-retinal + H+ + NADPH + O2 => 4-OH-9-cis-retinal + H2O + NADP+ | cytosol | 1.14.14.1 | CYP1A2 | 9647871
MAR06655 | 4-OH-9-cis-retinal + H+ + NADPH + O2 => 4-oxo-9-cis-retinal + 2 H2O + NADP+ | cytosol | 1.14.14.1 | CYP1A2 | -
MAR06659 | 9-cis-retinoate => retinoate | cytosol | - | - | 9647871 Closed in the default model.
MAR06664 | 9-cis-retinoate + NADPH + O2 => 4-oxo-9-cis-retinoate + H+ + H2O + NADP+ | cytosol | 1.14.-.- | CYP26B1 | 12091498, 10823918
MAR06668 | 4-oxo-9-cis-retinoate + UDP-glucuronate <=> 4-oxo-9-cis-retinoyl-beta-glucuronide + UDP | cytosol | 2.4.1.17 | UGT2B10 or UGT2A3 or UGT2B28 or UGT3A1 or UGT2B4 or UGT1A6 or UGT3A2 or UGT2B7 or UGT2A1 or UGT2B15 or UGT2B17 or UGT2B11 or UGT1A5 or UGT1A9 or UGT1A1 or UGT1A8 or UGT1A10 or UGT1A3 or UGT1A7 or UGT1A4 | 8295481
MAR06672 | 13-cis-retinal => retinal | cytosol | - | - | 9647871 Closed in the default model.
MAR06674 | 13-cis-retinal + H2O + NAD+ => 2 H+ + NADH + retinoate | endoplasmic reticulum | 1.2.1.36 | ALDH1A2 or ALDH1A1 | 10559215 Closed in the default model.
MAR06675 | 13-cis-retinal + H2O + NAD+ <=> 13-cis-retinoate + 2 H+ + NADH | cytosol | 1.2.1.36 | ALDH1A2 or ALDH1A1 | 10559215, 11007799
MAR06661 | 13-cis-retinoate => retinoate | cytosol | - | GSTM1 | 9647871 Closed in the default model.
MAR06679 | 13-cis-retinoate + UDP-glucuronate => 13-cis-retinoyl-glucuronide + UDP | cytosol | 2.4.1.17 | UGT2B10 or UGT2A3 or UGT2B28 or UGT3A1 or UGT2B4 or UGT1A6 or UGT3A2 or UGT2B7 or UGT2A1 or UGT2B15 or UGT2B17 or UGT2B11 or UGT1A5 or UGT1A9 or UGT1A1 or UGT1A8 or UGT1A10 or UGT1A3 or UGT1A7 or UGT1A4 | 10702251
MAR06687 | 13-cis-retinoate + H+ + NADPH + O2 => 5,8-epoxy-13-cis-retinoate + H2O + NADP+ | cytosol | 1.14.-.- | CYP26B1 | 11221542
MAR06676 | 13-cis-retinal + H2O + NAD+ => 13-cis-retinoate + 2 H+ + NADH | endoplasmic reticulum | 1.2.1.36 | ALDH1A2 or ALDH1A1 | 10559215, 11007799 Closed in the default model.
MAR06680 | 13-cis-retinoate + UDP-glucuronate => 13-cis-retinoyl-beta-D-glucuronide + UDP | endoplasmic reticulum | 2.4.1.17 | UGT2B10 or UGT2A3 or UGT2B28 or UGT3A1 or UGT2B4 or UGT1A6 or UGT3A2 or UGT2B7 or UGT2A1 or UGT2B15 or UGT2B17 or UGT2B11 or UGT1A5 or UGT1A9 or UGT1A1 or UGT1A8 or UGT1A10 or UGT1A3 or UGT1A7 or UGT1A4 | 10702251
MAR06682 | 13-cis-retinoate + H+ + NADPH + O2 => 4-oxo-13-cis-retinoate + H2O + NADP+ | endoplasmic reticulum | 1.14.-.- | CYP26B1 | 12091498, 10823918
MAR08717 | 13-cis-retinoate + UDP-glucuronate => 13-cis-retinoyl-glucuronide + UDP | endoplasmic reticulum | 2.4.1.17 | UGT1A1 or UGT1A8 or UGT1A10 | - Closed in the default model.
MAR06677 | 13-cis-retinal + H+ + NADPH + O2 => 4-OH-13-cis-retinal + H2O + NADP+ | cytosol | 1.14.-.- | CYP26A1 | 9647871
MAR06678 | 13-cis-retinal + H+ + NADPH + O2 => 4-OH-13-cis-retinal + H2O + NADP+ | endoplasmic reticulum | 1.14.-.- | CYP26A1 | 9647871
MAR06692 | A2PE-H2 + FAD <=> A2PE + FADH2 | cytosol | - | - | -
MAR06693 | A2PE + H2O <=> H+ + N-retinylidene-N-retinylethanolamine + phosphatidate-LD-PE pool | cytosol | - | - | -
MAR08697 | beta-carotene + O2 => 2 retinal | cytosol | 3.1.6.14 | BCO1 | -
MAR08699 | 13-cis-retinal + H2O + NADP+ => 13-cis-retinoate + 2 H+ + NADPH | cytosol | - | - | - Closed in the default model.
MAR08710 | 13-cis-retinal + H+ + NADH => 13-cis-retinol + NAD+ | cytosol | 1.1.1.315 | RDH5 | - Closed in the default model.

Genes: RDH11, DHRS9, RDH8, RDH10, RDH12, DHRS3, HSD17B6, RDH5, ADHFE1, SDR16C5, ADH6, ADH1A, ADH7, ADH1B, ADH5, ADH4, ADH1C, CYP26A1, PNPLA4, LIPE, PNPLA3, LIPG, AADAC, DAGLA, RBP4, CES5A, DAGLB, LIPC, CEL, CES3, CES2, PNLIP, PNPLA2, LIPF, PNLIPRP1, CES1, PNLIPRP3, PNLIPRP2, RPE65, RDH16, RLBP1, DHRS4, DHRS4L2, RBP3, CYP26B1, RBP2, RBP1, ALDH1A2, ALDH1A1, CYP1A2, CYP3A43, CYP2D6, CYP3A5, CYP2C18, CYP2E1, CYP2J2, CYP19A1, CYP1B1, CYP2C9, CYP2C8, CYP1A1, CYP4B1, CYP2U1, CYP3A4, CYP3A7, CYP2C19, CYP2S1, CYP4F11, CYP4Z1, CYP4F12, CYP4X1, CYP4F8, CYP2B6, CYP2F1, CYP2A13, CYP2A7, CYP2A6, GSTM1, UGT2B10, UGT2A3, UGT2B28, UGT3A1, UGT2B4, UGT1A6, UGT3A2, UGT2B7, UGT2A1, UGT2B15, UGT2B17, UGT2B11, UGT1A5, UGT1A9, UGT1A1, UGT1A8, UGT1A10, UGT1A3, UGT1A7, UGT1A4, BCO1